Glycerophospholipid metabolism in an organism or community that the file does not name
Subsystem of lane121s003968_megahit (franciscozorrilla/soil_auxo), a genome-scale metabolic model of an organism or community that the file does not name. It holds 98 reactions and 13 genes.
The model file names no subsystems; reactions are grouped by the subsystem or pathway that their identifiers have in BiGG, VMH, KEGG or MetaCyc, so a group may be only a fragment of its pathway.

1. 2-acyl-glycerophospho-ethanolamine acyltransferase (n-C14:0) (2AGPEAT140)
   2-Acyl-sn-glycero-3-phosphoethanolamine (n-C14:0) + ATP + Tetradecanoate (n-C14:0) -> AMP + Phosphatidylethanolamine (ditetradecanoyl, n-C14:0) + Diphosphate  (cytosol)
   Genes: k141_189_flag_1_multi_289_9910_len_386611_367

2. 2-acyl-glycerophospho-ethanolamine acyltransferase (n-C16:0) (2AGPEAT160), EC 2.3.1.40
   2-Acyl-sn-glycero-3-phosphoethanolamine (n-C16:0) + ATP + Hexadecanoate (n-C16:0) -> AMP + Phosphatidylethanolamine (dihexadecanoyl, n-C16:0) + Diphosphate  (cytosol)
   Genes: k141_189_flag_1_multi_289_9910_len_386611_367

3. 2-acyl-glycerophospho-ethanolamine acyltransferase (n-C18:0) (2AGPEAT180), EC 2.3.1.40
   2-Acyl-sn-glycero-3-phosphoethanolamine (n-C18:0) + ATP + Octadecanoate (n-C18:0) -> AMP + Phosphatidylethanolamine (dioctadecanoyl, n-C18:0) + Diphosphate  (cytosol)
   Genes: k141_189_flag_1_multi_289_9910_len_386611_367

4. 2-acyl-glycerophospho-ethanolamine acyltransferase (n-C18:1) (2AGPEAT181)
   2-Acyl-sn-glycero-3-phosphoethanolamine (n-C18:1) + ATP + Octadecenoate (n-C18:1) -> AMP + Phosphatidylethanolamine (dioctadec-11-enoyl, n-C18:1) + Diphosphate  (cytosol)
   Genes: k141_189_flag_1_multi_289_9910_len_386611_367

5. 2-acyl-glycerophospho-glycerol acyltransferase (n-C14:0) (2AGPGAT140)
   2-Acyl-sn-glycero-3-phosphoglycerol (n-C14:0) + ATP + Tetradecanoate (n-C14:0) -> AMP + Phosphatidylglycerol (ditetradecanoyl, n-C14:0) + Diphosphate  (cytosol)
   Genes: k141_189_flag_1_multi_289_9910_len_386611_367

6. 2-acyl-glycerophospho-glycerol acyltransferase (n-C16:0) (2AGPGAT160)
   2-Acyl-sn-glycero-3-phosphoglycerol (n-C16:0) + ATP + Hexadecanoate (n-C16:0) -> AMP + Phosphatidylglycerol (dihexadecanoyl, n-C16:0) + Diphosphate  (cytosol)
   Genes: k141_189_flag_1_multi_289_9910_len_386611_367

7. Cardiolipin synthase (n-C16:0) (CLPNS160)
   2 Phosphatidylglycerol (dihexadecanoyl, n-C16:0) <-> Cardiolipin (tetrahexadecanoyl, n-C16:0) + Glycerol  (cytosol)
   Genes: k141_181_flag_1_multi_276_3072_len_206131_86

8. CLS
   CDP-1,2-dihexadecanoylglycerol + Phosphatidylglycerol (dihexadecanoyl, n-C16:0) <-> Cardiolipin (tetrahexadecanoyl, n-C16:0) + CMP + H+  (cytosol)

9. 2-acyl-glycerophospho-glycerol acyltransferase (n-C18:0) (2AGPGAT180)
   2-Acyl-sn-glycero-3-phosphoglycerol (n-C18:0) + ATP + Octadecanoate (n-C18:0) -> AMP + Phosphatidylglycerol (dioctadecanoyl, n-C18:0) + Diphosphate  (cytosol)
   Genes: k141_189_flag_1_multi_289_9910_len_386611_367

10. 2-acyl-glycerophospho-glycerol acyltransferase (n-C18:1) (2AGPGAT181)
   2-Acyl-sn-glycero-3-phosphoglycerol (n-C18:1) + ATP + Octadecenoate (n-C18:1) -> AMP + Phosphatidylglycerol (dioctadec-11-enoyl, n-C18:1) + Diphosphate  (cytosol)
   Genes: k141_189_flag_1_multi_289_9910_len_386611_367

11. Acyl-(acyl carrier protein):phosphate acyltransferase (C12:0) (ACPPAT120)
   Dodecanoyl-ACP (n-C12:0ACP) + H+ + Phosphate -> Acyl carrier protein + Dodecanoly-phosphate (n-C12:0)  (cytosol)
   Genes: k141_172_flag_0_multi_280_9733_len_876979_500 or k141_172_flag_0_multi_280_9733_len_876979_503

12. Acyl-phosphate:glycerol-3-phosphate acyltransferase (C12:0) (APG3PAT120)
   Dodecanoly-phosphate (n-C12:0) + Glycerol 3-phosphate -> 1-dodecanoyl-sn-glycerol 3-phosphate + H+ + Phosphate  (cytosol)
   Genes: k141_186_flag_0_multi_248_6246_len_680898_668

13. 1-tetradecanoyl-sn-glycerol 3-phosphate O-acyltransferase (n-C12:0) (AGPAT120), EC 2.3.1.51
   1-dodecanoyl-sn-glycerol 3-phosphate + Dodecanoyl-ACP (n-C12:0ACP) -> Acyl carrier protein + 1,2-didodecanoyl-sn-glycerol 3-phosphate  (cytosol)
   Genes: k141_38_flag_0_multi_252_0980_len_494778_293

14. CDP-diacylglycerol synthetase (n-C12:0) (DASYN120), EC 2.7.7.41
   CTP + H+ + 1,2-didodecanoyl-sn-glycerol 3-phosphate -> CDP-1,2-didodecanoylglycerol + Diphosphate  (cytosol)
   Genes: k141_111_flag_1_multi_291_7251_len_424469_84

15. Phosphatidylglycerol synthase (n-C12:0) (PGSA120), EC 2.7.8.5
   CDP-1,2-didodecanoylglycerol + Glycerol 3-phosphate -> CMP + H+ + Phosphatidylglycerophosphate (didodecanoyl, n-C12:0)  (cytosol)

16. Phosphatidate phosphatase (n-C12:0) (PAPA120)
   H2O + 1,2-didodecanoyl-sn-glycerol 3-phosphate -> 1,2-Diacyl-sn-glycerol (didodecanoyl, n-C12:0) + Phosphate  (cytosol)

17. Diacylglycerol kinase (n-C12:0) (DAGK120)
   1,2-Diacyl-sn-glycerol (didodecanoyl, n-C12:0) + ATP -> ADP + H+ + 1,2-didodecanoyl-sn-glycerol 3-phosphate  (cytosol)
   Genes: k141_137_flag_0_multi_284_9693_len_111282_76 or k141_189_flag_1_multi_289_9910_len_386611_202

18. Acyl-(acyl carrier protein):phosphate acyltransferase (C14:1) (ACPPAT141)
   H+ + Phosphate + Cis-tetradec-7-enoyl-[acyl-carrier protein] (n-C14:1) -> Acyl carrier protein + Tetradecanoyl-phosphate (n-C14:1)  (cytosol)
   Genes: k141_172_flag_0_multi_280_9733_len_876979_500 or k141_172_flag_0_multi_280_9733_len_876979_503

19. Acyl-phosphate:glycerol-3-phosphate acyltransferase (C14:1) (APG3PAT141)
   Glycerol 3-phosphate + Tetradecanoyl-phosphate (n-C14:1) -> 1-tetradec-7-enoyl-sn-glycerol 3-phosphate + H+ + Phosphate  (cytosol)
   Genes: k141_186_flag_0_multi_248_6246_len_680898_668

20. 1-tetradec-7-enoyl-sn-glycerol 3-phosphate O-acyltransferase (n-C14:1) (AGPAT141), EC 2.3.1.51
   1-tetradec-7-enoyl-sn-glycerol 3-phosphate + Cis-tetradec-7-enoyl-[acyl-carrier protein] (n-C14:1) -> Acyl carrier protein + 1,2-ditetradec-7-enoyl-sn-glycerol 3-phosphate  (cytosol)

21. CDP-diacylglycerol synthetase (n-C14:1) (DASYN141), EC 2.7.7.41
   CTP + H+ + 1,2-ditetradec-7-enoyl-sn-glycerol 3-phosphate -> CDP-1,2-ditetradec-7-enoylglycerol + Diphosphate  (cytosol)

22. Phosphatidylglycerol synthase (n-C14:1) (PGSA141)
   CDP-1,2-ditetradec-7-enoylglycerol + Glycerol 3-phosphate -> CMP + H+ + Phosphatidylglycerophosphate (ditetradec-7-enoyl, n-C14:1)  (cytosol)

23. Phosphatidate phosphatase (n-C14:1) (PAPA141)
   H2O + 1,2-ditetradec-7-enoyl-sn-glycerol 3-phosphate -> 1,2-Diacyl-sn-glycerol (ditetradec-7-enoyl, n-C14:1) + Phosphate  (cytosol)

24. Diacylglycerol kinase (n-C14:1) (DAGK141)
   1,2-Diacyl-sn-glycerol (ditetradec-7-enoyl, n-C14:1) + ATP -> ADP + H+ + 1,2-ditetradec-7-enoyl-sn-glycerol 3-phosphate  (cytosol)
   Genes: k141_137_flag_0_multi_284_9693_len_111282_76

25. Acyl-(acyl carrier protein):phosphate acyltransferase (C16:1) (ACPPAT161)
   H+ + Cis-hexadec-9-enoyl-[acyl-carrier protein] (n-C16:1) + Phosphate -> Acyl carrier protein + Hexadecanoyl-phosphate (n-C16:1)  (cytosol)
   Genes: k141_172_flag_0_multi_280_9733_len_876979_500 or k141_172_flag_0_multi_280_9733_len_876979_503

26. Acyl-phosphate:glycerol-3-phosphate acyltransferase (C16:1) (APG3PAT161)
   Glycerol 3-phosphate + Hexadecanoyl-phosphate (n-C16:1) -> 1-hexadec-9-enoyl-sn-glycerol 3-phosphate + H+ + Phosphate  (cytosol)
   Genes: k141_186_flag_0_multi_248_6246_len_680898_668

27. 1-hexadec-7-enoyl-sn-glycerol 3-phosphate O-acyltransferase (n-C16:1) (AGPAT161), EC 2.3.1.51
   1-hexadec-9-enoyl-sn-glycerol 3-phosphate + Cis-hexadec-9-enoyl-[acyl-carrier protein] (n-C16:1) -> Acyl carrier protein + 1,2-dihexadec-9-enoyl-sn-glycerol 3-phosphate  (cytosol)
   Genes: k141_38_flag_0_multi_252_0980_len_494778_293

28. CDP-diacylglycerol synthetase (n-C16:1) (DASYN161), EC 2.7.7.41
   CTP + H+ + 1,2-dihexadec-9-enoyl-sn-glycerol 3-phosphate -> CDP-1,2-dihexadec-9-enoylglycerol + Diphosphate  (cytosol)
   Genes: k141_111_flag_1_multi_291_7251_len_424469_84

29. Phosphatidylglycerol synthase (n-C16:1) (PGSA161), EC 2.7.8.5
   CDP-1,2-dihexadec-9-enoylglycerol + Glycerol 3-phosphate -> CMP + H+ + Phosphatidylglycerophosphate (dihexadec-9-enoyl, n-C16:1)  (cytosol)

30. Phosphatidate phosphatase (n-C16:1) (PAPA161)
   H2O + 1,2-dihexadec-9-enoyl-sn-glycerol 3-phosphate -> 1,2-Diacyl-sn-glycerol (dihexadec-9-enoyl, n-C16:1) + Phosphate  (cytosol)

31. Diacylglycerol kinase (n-C16:1) (DAGK161)
   1,2-Diacyl-sn-glycerol (dihexadec-9-enoyl, n-C16:1) + ATP -> ADP + H+ + 1,2-dihexadec-9-enoyl-sn-glycerol 3-phosphate  (cytosol)
   Genes: k141_137_flag_0_multi_284_9693_len_111282_76 or k141_189_flag_1_multi_289_9910_len_386611_202

32. Diacylglycerol kinase (n-C14:0) (DAGK140)
   1,2-Diacyl-sn-glycerol (ditetradecanoyl, n-C14:0) + ATP -> ADP + H+ + 1,2-ditetradecanoyl-sn-glycerol 3-phosphate  (cytosol)
   Genes: k141_137_flag_0_multi_284_9693_len_111282_76 or k141_189_flag_1_multi_289_9910_len_386611_202

33. CDP-diacylglycerol synthetase (n-C14:0) (DASYN140), EC 2.7.7.41
   CTP + H+ + 1,2-ditetradecanoyl-sn-glycerol 3-phosphate -> CDP-1,2-ditetradecanoylglycerol + Diphosphate  (cytosol)
   Genes: k141_111_flag_1_multi_291_7251_len_424469_84

34. Phosphatidylglycerol synthase (n-C14:0) (PGSA140)
   CDP-1,2-ditetradecanoylglycerol + Glycerol 3-phosphate -> CMP + H+ + Phosphatidylglycerophosphate (ditetradecanoyl, n-C14:0)  (cytosol)

35. Diacylglycerol kinase (n-C16:0) (DAGK160), EC 2.7.1.107
   1,2-Diacyl-sn-glycerol (dihexadecanoyl, n-C16:0) + ATP -> ADP + H+ + 1,2-dihexadecanoyl-sn-glycerol 3-phosphate  (cytosol)
   Genes: k141_137_flag_0_multi_284_9693_len_111282_76 or k141_189_flag_1_multi_289_9910_len_386611_202

36. CDP-diacylglycerol synthetase (n-C16:0) (DASYN160), EC 2.7.7.41
   CTP + H+ + 1,2-dihexadecanoyl-sn-glycerol 3-phosphate -> CDP-1,2-dihexadecanoylglycerol + Diphosphate  (cytosol)
   Genes: k141_111_flag_1_multi_291_7251_len_424469_84

37. CDPPT160
   CDP-1,2-dihexadecanoylglycerol + Myo-Inositol -> CMP + H+ + Phosphatidyl 1D myo inositol  (cytosol)

38. Phosphatidylglycerol synthase (n-C16:0) (PGSA160), EC 2.7.8.5
   CDP-1,2-dihexadecanoylglycerol + Glycerol 3-phosphate -> CMP + H+ + Phosphatidylglycerophosphate (dihexadecanoyl, n-C16:0)  (cytosol)

39. Diacylglycerol kinase (n-C18:0) (DAGK180)
   1,2-Diacyl-sn-glycerol (dioctadecanoyl, n-C18:0) + ATP -> ADP + H+ + 1,2-dioctadecanoyl-sn-glycerol 3-phosphate  (cytosol)
   Genes: k141_137_flag_0_multi_284_9693_len_111282_76 or k141_189_flag_1_multi_289_9910_len_386611_202

40. CDP-diacylglycerol synthetase (n-C18:0) (DASYN180), EC 2.7.7.41
   CTP + H+ + 1,2-dioctadecanoyl-sn-glycerol 3-phosphate -> CDP-1,2-dioctadecanoylglycerol + Diphosphate  (cytosol)
   Genes: k141_111_flag_1_multi_291_7251_len_424469_84

41. Phosphatidylglycerol synthase (n-C18:0) (PGSA180), EC 2.7.8.5
   CDP-1,2-dioctadecanoylglycerol + Glycerol 3-phosphate -> CMP + H+ + Phosphatidylglycerophosphate (dioctadecanoyl, n-C18:0)  (cytosol)

42. Diacylglycerol kinase (n-C18:1) (DAGK181)
   1,2-Diacyl-sn-glycerol (dioctadec-11-enoyl, n-C18:1) + ATP -> ADP + H+ + 1,2-dioctadec-11-enoyl-sn-glycerol 3-phosphate  (cytosol)
   Genes: k141_137_flag_0_multi_284_9693_len_111282_76 or k141_189_flag_1_multi_289_9910_len_386611_202

43. CDP-diacylglycerol synthetase (n-C18:1) (DASYN181), EC 2.7.7.41
   CTP + H+ + 1,2-dioctadec-11-enoyl-sn-glycerol 3-phosphate -> CDP-1,2-dioctadec-11-enoylglycerol + Diphosphate  (cytosol)
   Genes: k141_111_flag_1_multi_291_7251_len_424469_84

44. Phosphatidylglycerol synthase (n-C18:1) (PGSA181), EC 2.7.8.5
   CDP-1,2-dioctadec-11-enoylglycerol + Glycerol 3-phosphate -> CMP + H+ + Phosphatidylglycerophosphate (dioctadec-11-enoyl, n-C18:1)  (cytosol)

45. Glycerophosphodiester phosphodiesterase (Glycerophosphocholine) (GPDDA1), EC 3.1.4.2, 3.1.4.46
   Sn-Glycero-3-phosphocholine + H2O -> Choline + Glycerol 3-phosphate + H+  (cytosol)
   Genes: k141_186_flag_0_multi_248_6246_len_680898_476

46. Glycerol-3-phosphate acyltransferase (C12:0) (G3PAT120), EC 2.3.1.15
   Dodecanoyl-ACP (n-C12:0ACP) + Glycerol 3-phosphate -> 1-dodecanoyl-sn-glycerol 3-phosphate + Acyl carrier protein  (cytosol)
   Genes: k141_172_flag_0_multi_280_9733_len_876979_500 or k141_172_flag_0_multi_280_9733_len_876979_503

47. Glycerol-3-phosphate acyltransferase (C14:1) (G3PAT141), EC 2.3.1.15
   Glycerol 3-phosphate + Cis-tetradec-7-enoyl-[acyl-carrier protein] (n-C14:1) -> 1-tetradec-7-enoyl-sn-glycerol 3-phosphate + Acyl carrier protein  (cytosol)
   Genes: k141_172_flag_0_multi_280_9733_len_876979_503

48. Glycerol-3-phosphate acyltransferase (C16:1) (G3PAT161), EC 2.3.1.15
   Glycerol 3-phosphate + Cis-hexadec-9-enoyl-[acyl-carrier protein] (n-C16:1) -> 1-hexadec-9-enoyl-sn-glycerol 3-phosphate + Acyl carrier protein  (cytosol)
   Genes: k141_172_flag_0_multi_280_9733_len_876979_500 or k141_172_flag_0_multi_280_9733_len_876979_503

49. Glycerol 3 phosphate dehydrogenase  NAD (G3PD1ir), EC 1.1.1.8, 1.1.1.94
   Dihydroxyacetone phosphate + H+ + Nicotinamide adenine dinucleotide - reduced <-> Glycerol 3-phosphate + Nicotinamide adenine dinucleotide  (cytosol)
   Genes: k141_114_flag_0_multi_271_9910_len_363351_47 or k141_127_flag_0_multi_263_8992_len_62746_29

50. Glycerol 3 phosphate dehydrogenase  menaquinone 7 (G3PD4)
   Glycerol 3-phosphate + Menaquinone 7 -> Dihydroxyacetone phosphate + Menaquinol 7  (cytosol)
   Genes: k141_122_flag_0_multi_269_6496_len_158207_113

51. Glycerophosphodiester phosphodiesterase (Glycerophosphoethanolamine) (GPDDA2), EC 3.1.4.2, 3.1.4.46
   Sn-Glycero-3-phosphoethanolamine + H2O -> Ethanolamine + Glycerol 3-phosphate + H+  (cytosol)
   Genes: k141_186_flag_0_multi_248_6246_len_680898_476

52. Lysophospholipase L2 (2-acylglycerophosphotidate, n-C12:0) (LPLIPAL2A120), EC 3.1.1.5
   2-dodecanoyl-sn-glycerol 3-phosphate + H2O -> Dodecanoate (n-C12:0) + Glycerol 3-phosphate + 2 H+  (cytosol)

53. 2-acyl-glycerophospho-ethanolamine acyltransferase (n-C12:0) (2AGPEAT120)
   2-Acyl-sn-glycero-3-phosphoethanolamine (n-C12:0) + ATP + Dodecanoate (n-C12:0) -> AMP + Phosphatidylethanolamine (didodecanoyl, n-C12:0) + Diphosphate  (cytosol)
   Genes: k141_189_flag_1_multi_289_9910_len_386611_367

54. 2-acyl-glycerophospho-glycerol acyltransferase (n-C12:0) (2AGPGAT120)
   2-Acyl-sn-glycero-3-phosphoglycerol (n-C12:0) + ATP + Dodecanoate (n-C12:0) -> AMP + Phosphatidylglycerol (didodecanoyl, n-C12:0) + Diphosphate  (cytosol)
   Genes: k141_189_flag_1_multi_289_9910_len_386611_367

55. Lysophospholipase L2 (2-acylglycerophosphotidate, n-C14:1) (LPLIPAL2A141), EC 3.1.1.5
   2-tetradec-7-enoyl-sn-glycerol 3-phosphate + H2O -> Glycerol 3-phosphate + 2 H+ + Tetradecenoate (n-C14:1)  (cytosol)

56. 2-acyl-glycerophospho-ethanolamine acyltransferase (n-C14:1) (2AGPEAT141)
   2-Acyl-sn-glycero-3-phosphoethanolamine (n-C14:1) + ATP + Tetradecenoate (n-C14:1) -> AMP + Phosphatidylethanolamine (ditetradec-7-enoyl, n-C14:1) + Diphosphate  (cytosol)
   Genes: k141_189_flag_1_multi_289_9910_len_386611_367

57. 2-acyl-glycerophospho-glycerol acyltransferase (n-C14:1) (2AGPGAT141)
   2-Acyl-sn-glycero-3-phosphoglycerol (n-C14:1) + ATP + Tetradecenoate (n-C14:1) -> AMP + Phosphatidylglycerol (ditetradec-7-enoyl, n-C14:1) + Diphosphate  (cytosol)
   Genes: k141_189_flag_1_multi_289_9910_len_386611_367

58. Lysophospholipase L2 (2-acylglycerophosphotidate, n-C16:1) (LPLIPAL2A161)
   2-hexadec-9-enoyl-sn-glycerol 3-phosphate + H2O -> Glycerol 3-phosphate + 2 H+ + Hexadecenoate (n-C16:1)  (cytosol)

59. 2-acyl-glycerophospho-ethanolamine acyltransferase (n-C16:1) (2AGPEAT161)
   2-Acyl-sn-glycero-3-phosphoethanolamine (n-C16:1) + ATP + Hexadecenoate (n-C16:1) -> AMP + Phosphatidylethanolamine (dihexadec-9enoyl, n-C16:1) + Diphosphate  (cytosol)
   Genes: k141_189_flag_1_multi_289_9910_len_386611_367

60. 2-acyl-glycerophospho-glycerol acyltransferase (n-C16:1) (2AGPGAT161)
   2-Acyl-sn-glycero-3-phosphoglycerol (n-C16:1) + ATP + Hexadecenoate (n-C16:1) -> AMP + Phosphatidylglycerol (dihexadec-9-enoyl, n-C16:1) + Diphosphate  (cytosol)
   Genes: k141_189_flag_1_multi_289_9910_len_386611_367

61. Lysophospholipase L2 (2-acylglycerophosphoglycerol, n-C12:0) (LPLIPAL2G120)
   2-Acyl-sn-glycero-3-phosphoglycerol (n-C12:0) + H2O -> Dodecanoate (n-C12:0) + Glycerophosphoglycerol + H+  (cytosol)

62. Glycerophosphodiester phosphodiesterase (Glycerophosphoglycerol) (GPDDA4), EC 3.1.4.46
   Glycerophosphoglycerol + H2O -> Glycerol 3-phosphate + Glycerol + H+  (cytosol)
   Genes: k141_186_flag_0_multi_248_6246_len_680898_476

63. Lysophospholipase L2 (2-acylglycerophosphoglycerol, n-C14:1) (LPLIPAL2G141)
   2-Acyl-sn-glycero-3-phosphoglycerol (n-C14:1) + H2O -> Glycerophosphoglycerol + H+ + Tetradecenoate (n-C14:1)  (cytosol)

64. Lysophospholipase L2 (2-acylglycerophosphoglycerol, n-C16:1) (LPLIPAL2G161)
   2-Acyl-sn-glycero-3-phosphoglycerol (n-C16:1) + H2O -> Glycerophosphoglycerol + H+ + Hexadecenoate (n-C16:1)  (cytosol)

65. Phosphatidate phosphatase (periplasmic, n-C16:0) (PAPA160pp), EC 3.1.3.4
   H2O + 1,2-dihexadecanoyl-sn-glycerol 3-phosphate -> 1,2-Diacyl-sn-glycerol (dihexadecanoyl, n-C16:0) + Phosphate  (periplasm)

66. Phosphatidylglycerol phosphate phosphatase (periplasm, n-C14:0) (PGPP120pp), EC 3.1.3.27
   H2O + Phosphatidylglycerophosphate (didodecanoyl, n-C12:0) -> Phosphatidylglycerol (didodecanoyl, n-C12:0) + Phosphate  (periplasm)

67. Phospholipase A1 (phosphatidylglycerol, n-C12:0) (periplasm) (PLIPA1G120pp)
   H2O + Phosphatidylglycerol (didodecanoyl, n-C12:0) -> 2-Acyl-sn-glycero-3-phosphoglycerol (n-C12:0) + Dodecanoate (n-C12:0) + H+  (periplasm)

68. Phosphatidylglycerol phosphate phosphatase (periplasm, n-C14:0) (PGPP140pp)
   H2O + Phosphatidylglycerophosphate (ditetradecanoyl, n-C14:0) -> Phosphatidylglycerol (ditetradecanoyl, n-C14:0) + Phosphate  (periplasm)

69. Cardiolipin synthase (periplasmic, n-C14:0) (CLPNS140pp)
   2 Phosphatidylglycerol (ditetradecanoyl, n-C14:0) <-> Cardiolipin (tetratetradecanoyl, n-C14:0) + Glycerol  (periplasm)

70. Cardiolipin hydrolase (periplasm, n-C14:0) (CLPNH140pp)
   Cardiolipin (tetratetradecanoyl, n-C14:0) + H2O -> H+ + 1,2-ditetradecanoyl-sn-glycerol 3-phosphate + Phosphatidylglycerol (ditetradecanoyl, n-C14:0)  (periplasm)

71. Phosphatidate phosphatase (periplasmic, n-C14:0) (PAPA140pp)
   H2O + 1,2-ditetradecanoyl-sn-glycerol 3-phosphate -> 1,2-Diacyl-sn-glycerol (ditetradecanoyl, n-C14:0) + Phosphate  (periplasm)

72. Phospholipase A1 (phosphatidylglycerol, n-C14:0) (periplasm) (PLIPA1G140pp)
   H2O + Phosphatidylglycerol (ditetradecanoyl, n-C14:0) -> 2-Acyl-sn-glycero-3-phosphoglycerol (n-C14:0) + H+ + Tetradecanoate (n-C14:0)  (periplasm)

73. Cardiolipin synthase (periplasmic, n-C18:0) (CLPNS180pp)
   2 Phosphatidylglycerol (dioctadecanoyl, n-C18:0) <-> Cardiolipin (tetraoctadecanoyl, n-C18:0) + Glycerol  (periplasm)

74. Cardiolipin hydrolase (periplasm, n-C18:0) (CLPNH180pp)
   Cardiolipin (tetraoctadecanoyl, n-C18:0) + H2O -> H+ + 1,2-dioctadecanoyl-sn-glycerol 3-phosphate + Phosphatidylglycerol (dioctadecanoyl, n-C18:0)  (periplasm)

75. Phosphatidate phosphatase (periplasmic, n-C18:0) (PAPA180pp)
   H2O + 1,2-dioctadecanoyl-sn-glycerol 3-phosphate -> 1,2-Diacyl-sn-glycerol (dioctadecanoyl, n-C18:0) + Phosphate  (periplasm)

76. Phospholipase A1 (phosphatidylglycerol, n-C18:0) (periplasm) (PLIPA1G180pp)
   H2O + Phosphatidylglycerol (dioctadecanoyl, n-C18:0) -> 2-Acyl-sn-glycero-3-phosphoglycerol (n-C18:0) + H+ + Octadecanoate (n-C18:0)  (periplasm)

77. Cardiolipin synthase (periplasmic, n-C18:1) (CLPNS181pp)
   2 Phosphatidylglycerol (dioctadec-11-enoyl, n-C18:1) <-> Cardiolipin (tetraoctadec-11-enoyl, n-C18:1) + Glycerol  (periplasm)

78. Cardiolipin hydrolase (periplasm, n-C18:1) (CLPNH181pp)
   Cardiolipin (tetraoctadec-11-enoyl, n-C18:1) + H2O -> H+ + 1,2-dioctadec-11-enoyl-sn-glycerol 3-phosphate + Phosphatidylglycerol (dioctadec-11-enoyl, n-C18:1)  (periplasm)

79. Phosphatidate phosphatase (periplasmic, n-C18:1) (PAPA181pp)
   H2O + 1,2-dioctadec-11-enoyl-sn-glycerol 3-phosphate -> 1,2-Diacyl-sn-glycerol (dioctadec-11-enoyl, n-C18:1) + Phosphate  (periplasm)

80. Phospholipase A1 (phosphatidylglycerol, n-C18:1) (periplasm) (PLIPA1G181pp)
   H2O + Phosphatidylglycerol (dioctadec-11-enoyl, n-C18:1) -> 2-Acyl-sn-glycero-3-phosphoglycerol (n-C18:1) + H+ + Octadecenoate (n-C18:1)  (periplasm)

81. Phosphatidylglycerol phosphate phosphatase (periplasm, n-C14:1) (PGPP141pp)
   H2O + Phosphatidylglycerophosphate (ditetradec-7-enoyl, n-C14:1) -> Phosphatidylglycerol (ditetradec-7-enoyl, n-C14:1) + Phosphate  (periplasm)

82. Phospholipase A1 (phosphatidylglycerol, n-C14:1) (periplasm) (PLIPA1G141pp)
   H2O + Phosphatidylglycerol (ditetradec-7-enoyl, n-C14:1) -> 2-Acyl-sn-glycero-3-phosphoglycerol (n-C14:1) + H+ + Tetradecenoate (n-C14:1)  (periplasm)

83. Phosphatidylglycerol phosphate phosphatase (periplasm, n-C16:0) (PGPP160pp), EC 3.1.3.27
   H2O + Phosphatidylglycerophosphate (dihexadecanoyl, n-C16:0) -> Phosphatidylglycerol (dihexadecanoyl, n-C16:0) + Phosphate  (periplasm)

84. Phospholipase A1 (phosphatidylglycerol, n-C16:0) (periplasm) (PLIPA1G160pp)
   H2O + Phosphatidylglycerol (dihexadecanoyl, n-C16:0) -> 2-Acyl-sn-glycero-3-phosphoglycerol (n-C16:0) + H+ + Hexadecanoate (n-C16:0)  (periplasm)

85. Phosphatidylglycerol phosphate phosphatase (periplasm, n-C16:1) (PGPP161pp), EC 3.1.3.27
   H2O + Phosphatidylglycerophosphate (dihexadec-9-enoyl, n-C16:1) -> Phosphatidylglycerol (dihexadec-9-enoyl, n-C16:1) + Phosphate  (periplasm)

86. Phospholipase A1 (phosphatidylglycerol, n-C16:1) (periplasm) (PLIPA1G161pp)
   H2O + Phosphatidylglycerol (dihexadec-9-enoyl, n-C16:1) -> 2-Acyl-sn-glycero-3-phosphoglycerol (n-C16:1) + H+ + Hexadecenoate (n-C16:1)  (periplasm)

87. Phosphatidylglycerol phosphate phosphatase (periplasm, n-C18:0) (PGPP180pp), EC 3.1.3.27
   H2O + Phosphatidylglycerophosphate (dioctadecanoyl, n-C18:0) -> Phosphatidylglycerol (dioctadecanoyl, n-C18:0) + Phosphate  (periplasm)

88. Phosphatidylglycerol phosphate phosphatase (periplasm, n-C18:1) (PGPP181pp), EC 3.1.3.27
   H2O + Phosphatidylglycerophosphate (dioctadec-11-enoyl, n-C18:1) -> Phosphatidylglycerol (dioctadec-11-enoyl, n-C18:1) + Phosphate  (periplasm)

89. Phospholipase A1 (phosphatidate, n-C12:0) (periplasm) (PLIPA1A120pp), EC 3.1.1.32
   H2O + 1,2-didodecanoyl-sn-glycerol 3-phosphate -> 2-dodecanoyl-sn-glycerol 3-phosphate + Dodecanoate (n-C12:0)  (periplasm)

90. Phospholipase A1 (phosphatidate, n-C14:1) (periplasm) (PLIPA1A141pp), EC 3.1.1.32
   H2O + 1,2-ditetradec-7-enoyl-sn-glycerol 3-phosphate -> 2-tetradec-7-enoyl-sn-glycerol 3-phosphate + Tetradecenoate (n-C14:1)  (periplasm)

91. Phospholipase A1 (phosphatidate, n-C16:1) (periplasm) (PLIPA1A161pp)
   H2O + 1,2-dihexadec-9-enoyl-sn-glycerol 3-phosphate -> 2-hexadec-9-enoyl-sn-glycerol 3-phosphate + Hexadecenoate (n-C16:1)  (periplasm)

92. Phospholipase A1 (phosphatidylethanolamine, n-C12:0) (periplasm) (PLIPA1E120pp)
   H2O + Phosphatidylethanolamine (didodecanoyl, n-C12:0) -> 2-Acyl-sn-glycero-3-phosphoethanolamine (n-C12:0) + Dodecanoate (n-C12:0) + H+  (periplasm)

93. Phospholipase A1 (phosphatidylethanolamine, n-C14:0) (periplasm) (PLIPA1E140pp)
   H2O + Phosphatidylethanolamine (ditetradecanoyl, n-C14:0) -> 2-Acyl-sn-glycero-3-phosphoethanolamine (n-C14:0) + H+ + Tetradecanoate (n-C14:0)  (periplasm)

94. Phospholipase A1 (phosphatidylethanolamine, n-C14:1) (periplasm) (PLIPA1E141pp)
   H2O + Phosphatidylethanolamine (ditetradec-7-enoyl, n-C14:1) -> 2-Acyl-sn-glycero-3-phosphoethanolamine (n-C14:1) + H+ + Tetradecenoate (n-C14:1)  (periplasm)

95. Phospholipase A1 (phosphatidylethanolamine, n-C16:0) (periplasm) (PLIPA1E160pp), EC 3.1.1.32
   H2O + Phosphatidylethanolamine (dihexadecanoyl, n-C16:0) -> 2-Acyl-sn-glycero-3-phosphoethanolamine (n-C16:0) + H+ + Hexadecanoate (n-C16:0)  (periplasm)

96. Phospholipase A1 (phosphatidylethanolamine, n-C16:1) (periplasm) (PLIPA1E161pp)
   H2O + Phosphatidylethanolamine (dihexadec-9enoyl, n-C16:1) -> 2-Acyl-sn-glycero-3-phosphoethanolamine (n-C16:1) + H+ + Hexadecenoate (n-C16:1)  (periplasm)

97. Phospholipase A1 (phosphatidylethanolamine, n-C18:0) (periplasm) (PLIPA1E180pp), EC 3.1.1.32
   H2O + Phosphatidylethanolamine (dioctadecanoyl, n-C18:0) -> 2-Acyl-sn-glycero-3-phosphoethanolamine (n-C18:0) + H+ + Octadecanoate (n-C18:0)  (periplasm)

98. Phospholipase A1 (phosphatidylethanolamine, n-C18:1) (periplasm) (PLIPA1E181pp)
   H2O + Phosphatidylethanolamine (dioctadec-11-enoyl, n-C18:1) -> 2-Acyl-sn-glycero-3-phosphoethanolamine (n-C18:1) + H+ + Octadecenoate (n-C18:1)  (periplasm)

Genes: k141_189_flag_1_multi_289_9910_len_386611_367, k141_172_flag_0_multi_280_9733_len_876979_500, k141_172_flag_0_multi_280_9733_len_876979_503, k141_38_flag_0_multi_252_0980_len_494778_293, k141_186_flag_0_multi_248_6246_len_680898_668, k141_181_flag_1_multi_276_3072_len_206131_86, k141_137_flag_0_multi_284_9693_len_111282_76, k141_189_flag_1_multi_289_9910_len_386611_202, k141_111_flag_1_multi_291_7251_len_424469_84, k141_114_flag_0_multi_271_9910_len_363351_47, k141_127_flag_0_multi_263_8992_len_62746_29, k141_122_flag_0_multi_269_6496_len_158207_113, k141_186_flag_0_multi_248_6246_len_680898_476